AGORA2 Escherichia coli KTE192: Taurine and hypotaurine metabolism
Organism: Escherichia coli KTE192
3 reactions and 8 genes.

reaction | equation | compartment | EC | gene rule | PMID
LCYSTCBOXL: 3-Sulfoalanine Carboxy-Lyase | L-cysteate(1-) + H+ -> CO2 + Taurine | cytosol | 4.1.1.15, 4.1.1.29 | WP_001295380.1 or WP_000978667.1 | -
TAUAT: L-arginine:taurine amidinotransferase | L-arginine + Taurine <-> Ornithine + Taurocyamine | cytosol | - | A13U_RS19350 or WP_001003694.1 or A13U_RS07700 or A13U_RS15545 or A13U_RS00125 | -
r0381: Hypotaurine:NAD+ Oxidoreductase | H2O + Hypotaurine + NAD+ <-> H+ + NADH + Taurine | cytosol | - | WP_000160795.1 | -